v4.1.2 (JBiaggi/GECKO): Carbon metabolism (part 1 of 2)
Organism: Yarrowia lipolytica
214 reactions and 98 genes.

1. acetyl-CoA synthetase, EC 6.2.1.1
   0.00213856 prot_Q6C2Q5 [cytoplasm] + acetate [mitochondrion] + ATP [mitochondrion] + CoA [mitochondrion] => acetyl-CoA [mitochondrion] + AMP [mitochondrion] + diphosphate [mitochondrion]
   Genes: YALI0F05962g
   KEGG R00235
   Note: Reaction included due to bidirectional BLAST with S. cerevisiae gene, added by getModelFromHomology

2. acetyl-CoA C-acetyltransferase, EC 2.3.1.9
   2.24761e-06 prot_Q6CFB6 [cytoplasm] + 2 acetyl-CoA [mitochondrion] => acetoacetyl-CoA [mitochondrion] + CoA [mitochondrion]
   Genes: YALI0B08536g

3. acetyl-CoA C-acetyltransferase, EC 2.3.1.9
   2.29761e-06 prot_Q6L8K7 [cytoplasm] + 2 acetyl-CoA [mitochondrion] => acetoacetyl-CoA [mitochondrion] + CoA [mitochondrion]
   Genes: YALI0E11099g

4. citrate synthase, EC 2.3.3.1
   0.0847937 prot_Q6C7I2 [cytoplasm] + acetyl-CoA [mitochondrion] + H2O [mitochondrion] + oxaloacetate [mitochondrion] => citrate [mitochondrion] + CoA [mitochondrion] + H+ [mitochondrion]
   Genes: YALI0E00638g
   Evidence: PMID 9140965
   Note: Reaction included due to orthology and bidirectional BLAST with S. cerevisiae gene, added by getModelFromHomology

5. citrate to cis-aconitate(3-), EC 4.2.1.3
   4.44775 prot_Q6C9P6 [cytoplasm] + citrate [mitochondrion] => cis-aconitate [mitochondrion] + H2O [mitochondrion]
   Genes: YALI0D09361g
   Evidence: PMID 21623372
   KEGG R01325

6. cis-aconitate(3-) to isocitrate, EC 4.2.1.3
   4.53328 prot_Q6C9P6 [cytoplasm] + cis-aconitate [mitochondrion] + H2O [mitochondrion] => isocitrate [mitochondrion]
   Genes: YALI0D09361g
   Evidence: PMID 21623372
   KEGG R01900

7. cis-aconitate(3-) to isocitrate (reversible), EC 4.2.1.3
   21.4301 prot_Q6C9P6 [cytoplasm] + isocitrate [mitochondrion] => cis-aconitate [mitochondrion] + H2O [mitochondrion]
   Genes: YALI0D09361g
   Evidence: PMID 21623372
   KEGG R01900

8. cis-aconitate(3-) to isocitrate, EC 4.2.1.3
   0.0141243 prot_Q6C5V2 [cytoplasm] + cis-aconitate [mitochondrion] + H2O [mitochondrion] => isocitrate [mitochondrion]
   Genes: YALI0E14949g
   Evidence: PMID 21623372
   KEGG R01900

9. cis-aconitate(3-) to isocitrate (reversible), EC 4.2.1.3
   0.141243 prot_Q6C5V2 [cytoplasm] + isocitrate [mitochondrion] => cis-aconitate [mitochondrion] + H2O [mitochondrion]
   Genes: YALI0E14949g
   Evidence: PMID 21623372
   KEGG R01900

10. citrate to cis-aconitate(3-) (reversible), EC 4.2.1.3
   4.53328 prot_Q6C9P6 [cytoplasm] + cis-aconitate [mitochondrion] + H2O [mitochondrion] => citrate [mitochondrion]
   Genes: YALI0D09361g
   Evidence: PMID 21623372
   KEGG R01325

11. citrate to cis-aconitate(3-), EC 4.2.1.3
   0.141243 prot_Q6C5V2 [cytoplasm] + citrate [mitochondrion] => cis-aconitate [mitochondrion] + H2O [mitochondrion]
   Genes: YALI0E14949g
   Evidence: PMID 21623372
   KEGG R01325

12. citrate to cis-aconitate(3-) (reversible), EC 4.2.1.3
   0.141243 prot_Q6C5V2 [cytoplasm] + cis-aconitate [mitochondrion] + H2O [mitochondrion] => citrate [mitochondrion]
   Genes: YALI0E14949g
   Evidence: PMID 21623372
   KEGG R01325

13. isocitrate dehydrogenase (NAD+), EC 1.1.1.41
   0.370398 prot_Q6CA33 [cytoplasm] + isocitrate [mitochondrion] + NAD [mitochondrion] => 2-oxoglutarate [mitochondrion] + CO2 [mitochondrion] + NADH [mitochondrion]
   Genes: YALI0D06303g
   Evidence: PMID 1644826
   KEGG R00709

14. L-alanine transaminase, EC 2.6.1.2
   2.49863 prot_Q6CA32 [cytoplasm] + 2-oxoglutarate [mitochondrion] + L-alanine [mitochondrion] => L-glutamate [mitochondrion] + pyruvate [mitochondrion]
   Genes: YALI0D06325g
   KEGG R00258
   Note: Reaction included due to orthology and bidirectional BLAST with S. cerevisiae gene, added by getModelFromHomology

15. aspartate transaminase, EC 2.6.1.1
   0.0197297 prot_Q6CFZ7 [cytoplasm] + L-glutamate [mitochondrion] + oxaloacetate [mitochondrion] => 2-oxoglutarate [mitochondrion] + L-aspartate [mitochondrion]
   Genes: YALI0B02178g
   Evidence: PMID 1482685
   KEGG R00355
   Note: Reaction included due to orthology with S. cerevisiae gene

16. L-erythro-4-hydroxyglutamate:2-oxoglutarate aminotransferase, EC 2.6.1.1
   0.0410524 prot_Q6CFZ7 [cytoplasm] + 2-oxoglutarate [mitochondrion] + erythro-4-hydroxy-L-glutamic acid [mitochondrion] => 4-hydroxy-2-oxoglutarate [mitochondrion] + L-glutamate [mitochondrion]
   Genes: YALI0B02178g
   Note: Reaction included due to orthology with S. cerevisiae gene

17. aspartate transaminase, EC 2.6.1.1
   0.0195763 prot_Q6BZZ9 [cytoplasm] + L-glutamate [mitochondrion] + oxaloacetate [mitochondrion] => 2-oxoglutarate [mitochondrion] + L-aspartate [mitochondrion]
   Genes: YALI0F29337g
   Evidence: PMID 1482685
   KEGG R00355
   Note: Reaction included due to orthology with S. cerevisiae gene

18. L-erythro-4-hydroxyglutamate:2-oxoglutarate aminotransferase, EC 2.6.1.1
   0.0407333 prot_Q6BZZ9 [cytoplasm] + 2-oxoglutarate [mitochondrion] + erythro-4-hydroxy-L-glutamic acid [mitochondrion] => 4-hydroxy-2-oxoglutarate [mitochondrion] + L-glutamate [mitochondrion]
   Genes: YALI0F29337g
   Note: Reaction included due to orthology with S. cerevisiae gene

19. L-alanine transaminase (reversible), EC 2.6.1.2
   1.76119 prot_Q6CA32 [cytoplasm] + L-glutamate [mitochondrion] + pyruvate [mitochondrion] => 2-oxoglutarate [mitochondrion] + L-alanine [mitochondrion]
   Genes: YALI0D06325g
   KEGG R00258
   Note: Reaction included due to orthology and bidirectional BLAST with S. cerevisiae gene, added by getModelFromHomology

20. oxoglutarate dehydrogenase (lipoamide), EC 1.2.4.2, 1.8.1.4, 2.3.1.61
   0.0486757 prot_Q6C3M8 [cytoplasm] + 0.0208967 prot_Q6C5L8 [cytoplasm] + 0.0227204 prot_Q6C8C6 [cytoplasm] + 2-oxoglutarate [mitochondrion] + H+ [mitochondrion] + lipoamide [mitochondrion] => CO2 [mitochondrion] + S(8)-succinyldihydrolipoamide [mitochondrion]
   Genes: YALI0E16929g and YALI0D20768g and YALI0E33517g
   Evidence: PMID 10224250
   Note: Reaction included due to bidirectional BLAST with S. cerevisiae gene, added by getModelFromHomology

21. oxoglutarate dehydrogenase (dihydrolipoamide S-succinyltransferase), EC 1.2.4.2, 1.8.1.4, 2.3.1.61
   0.0351397 prot_Q6C3M8 [cytoplasm] + 0.0150856 prot_Q6C5L8 [cytoplasm] + 0.0164022 prot_Q6C8C6 [cytoplasm] + CoA [mitochondrion] + S(8)-succinyldihydrolipoamide [mitochondrion] => dihydrolipoamide [mitochondrion] + succinyl-CoA [mitochondrion]
   Genes: YALI0E16929g and YALI0D20768g and YALI0E33517g
   Evidence: PMID 2178788
   Note: Reaction included due to bidirectional BLAST with S. cerevisiae gene, added by getModelFromHomology

22. glycine-cleavage complex (lipoamide), EC 1.2.4.2, 1.4.4.2, 1.8.1.4, 2.1.2.10, 2.3.1.61
   0.0135923 prot_Q6C340 [cytoplasm] + 0.00588184 prot_Q6C7J7 [cytoplasm] + 0.0164022 prot_Q6C8C6 [cytoplasm] + 0.0335583 prot_Q6CHE0 [cytoplasm] + dihydrolipoamide [mitochondrion] + NAD [mitochondrion] => H+ [mitochondrion] + lipoamide [mitochondrion] + NADH [mitochondrion]
   Genes: YALI0E00242g and YALI0F02849g and YALI0D20768g and YALI0A09856g
   KEGG R01698
   Note: Reaction included due to orthology and bidirectional BLAST with S. cerevisiae gene, added by getModelFromHomology, manual curated grRules

23. glycine-cleavage complex (lipoamide), EC 1.4.4.2, 1.8.1.4, 2.1.2.10
   0.0188281 prot_Q6C340 [cytoplasm] + 0.00814758 prot_Q6C7J7 [cytoplasm] + 0.0227204 prot_Q6C8C6 [cytoplasm] + 0.0464852 prot_Q6CHE0 [cytoplasm] + H+ [mitochondrion] + L-glycine [mitochondrion] + lipoamide [mitochondrion] => CO2 [mitochondrion] + S(8)-aminomethyldihydrolipoamide [mitochondrion]
   Genes: YALI0E00242g and YALI0F02849g and YALI0D20768g and YALI0A09856g
   Note: Reaction included due to orthology and bidirectional BLAST with S. cerevisiae gene, added by getModelFromHomology, manual curated grRules

24. glycine-cleavage system (lipoamide), EC 1.4.4.2, 1.8.1.4, 2.1.2.10
   0.0135923 prot_Q6C340 [cytoplasm] + 0.00588184 prot_Q6C7J7 [cytoplasm] + 0.0164022 prot_Q6C8C6 [cytoplasm] + 0.0335583 prot_Q6CHE0 [cytoplasm] + S(8)-aminomethyldihydrolipoamide [mitochondrion] + THF [mitochondrion] => 5,10-methylenetetrahydrofolate [mitochondrion] + ammonium [mitochondrion] + dihydrolipoamide [mitochondrion]
   Genes: YALI0E00242g and YALI0F02849g and YALI0D20768g and YALI0A09856g
   Note: Reaction included due to orthology and bidirectional BLAST with S. cerevisiae gene, added by getModelFromHomology, manual curated grRules

25. glycine hydroxymethyltransferase (reversible), EC 2.1.2.1
   0.0230039 prot_Q6C859 [cytoplasm] + 5,10-methylenetetrahydrofolate [mitochondrion] + H2O [mitochondrion] + L-glycine [mitochondrion] => L-serine [mitochondrion] + THF [mitochondrion]
   Genes: YALI0D22484g
   Evidence: PMID 22672422, 8852837
   KEGG R00945

26. glycine hydroxymethyltransferase, EC 2.1.2.1
   0.0230039 prot_Q6C859 [cytoplasm] + L-serine [mitochondrion] + THF [mitochondrion] => 5,10-methylenetetrahydrofolate [mitochondrion] + H2O [mitochondrion] + L-glycine [mitochondrion]
   Genes: YALI0D22484g
   Evidence: PMID 22672422, 8852837
   KEGG R00945

27. glycine hydroxymethyltransferase (reversible), EC 2.1.2.1
   0.0224379 prot_Q6C5P5 [cytoplasm] + 5,10-methylenetetrahydrofolate [mitochondrion] + H2O [mitochondrion] + L-glycine [mitochondrion] => L-serine [mitochondrion] + THF [mitochondrion]
   Genes: YALI0E16346g
   Evidence: PMID 22672422, 8852837
   KEGG R00945

28. glycine hydroxymethyltransferase, EC 2.1.2.1
   0.0224379 prot_Q6C5P5 [cytoplasm] + L-serine [mitochondrion] + THF [mitochondrion] => 5,10-methylenetetrahydrofolate [mitochondrion] + H2O [mitochondrion] + L-glycine [mitochondrion]
   Genes: YALI0E16346g
   Evidence: PMID 22672422, 8852837
   KEGG R00945

29. glycine cleavage system, EC 1.4.4.2, 1.8.1.4, 2.1.2.10
   0.0135923 prot_Q6C340 [cytoplasm] + 0.00588184 prot_Q6C7J7 [cytoplasm] + 0.0164022 prot_Q6C8C6 [cytoplasm] + 0.0335583 prot_Q6CHE0 [cytoplasm] + L-glycine [mitochondrion] + NAD [mitochondrion] + THF [mitochondrion] => 5,10-methylenetetrahydrofolate [mitochondrion] + ammonium [mitochondrion] + CO2 [mitochondrion] + NADH [mitochondrion]
   Genes: YALI0E00242g and YALI0F02849g and YALI0D20768g and YALI0A09856g
   Note: Reaction included due to orthology and bidirectional BLAST with S. cerevisiae gene, added by getModelFromHomology, manual curated grRules

30. glycine-cleavage complex (lipoylprotein), EC 1.4.4.2, 1.8.1.4, 2.1.2.10
   0.0135923 prot_Q6C340 [cytoplasm] + 0.00588184 prot_Q6C7J7 [cytoplasm] + 0.0164022 prot_Q6C8C6 [cytoplasm] + 0.0335583 prot_Q6CHE0 [cytoplasm] + H+ [mitochondrion] + L-glycine [mitochondrion] + lipoylprotein [mitochondrion] => CO2 [mitochondrion] + S(8)-aminomethyldihydrolipoylprotein [mitochondrion]
   Genes: YALI0E00242g and YALI0F02849g and YALI0D20768g and YALI0A09856g
   KEGG R03425
   Note: Reaction included due to orthology and bidirectional BLAST with S. cerevisiae gene, added by getModelFromHomology, manual curated grRules

31. glycine-cleavage complex (lipoylprotein), EC 1.4.4.2, 1.8.1.4, 2.1.2.10
   0.0135923 prot_Q6C340 [cytoplasm] + 0.00588184 prot_Q6C7J7 [cytoplasm] + 0.0164022 prot_Q6C8C6 [cytoplasm] + 0.0335583 prot_Q6CHE0 [cytoplasm] + S(8)-aminomethyldihydrolipoylprotein [mitochondrion] + THF [mitochondrion] => 5,10-methylenetetrahydrofolate [mitochondrion] + ammonium [mitochondrion] + dihydrolipoylprotein [mitochondrion]
   Genes: YALI0E00242g and YALI0F02849g and YALI0D20768g and YALI0A09856g
   Note: Reaction included due to orthology and bidirectional BLAST with S. cerevisiae gene, added by getModelFromHomology, manual curated grRules

32. glycine-cleavage complex (lipoylprotein), EC 1.4.4.2, 1.8.1.4, 2.1.2.10
   0.0135923 prot_Q6C340 [cytoplasm] + 0.00588184 prot_Q6C7J7 [cytoplasm] + 0.0164022 prot_Q6C8C6 [cytoplasm] + 0.0335583 prot_Q6CHE0 [cytoplasm] + dihydrolipoylprotein [mitochondrion] + NAD [mitochondrion] => H+ [mitochondrion] + lipoylprotein [mitochondrion] + NADH [mitochondrion]
   Genes: YALI0E00242g and YALI0F02849g and YALI0D20768g and YALI0A09856g
   KEGG R03815
   Note: Reaction included due to orthology and bidirectional BLAST with S. cerevisiae gene, added by getModelFromHomology, manual curated grRules

33. succinate-CoA ligase (ADP-forming), EC 6.2.1.5
   0.0474848 prot_Q6C4S9 [cytoplasm] + 0.0649876 prot_Q6CA97 [cytoplasm] + ADP [mitochondrion] + phosphate [mitochondrion] + succinyl-CoA [mitochondrion] => ATP [mitochondrion] + CoA [mitochondrion] + succinate [mitochondrion]
   Genes: YALI0D04741g and YALI0E24013g
   Evidence: PMID 9874242
   KEGG R00405
   Note: Reaction included due to orthology and bidirectional BLAST with S. cerevisiae gene, added by getModelFromHomology

34. succinate dehydrogenase (ubiquinone-6), EC 1.3.5.1
   0.0198718 prot_Q6C450 [cytoplasm] + 0.0327564 prot_Q6C823 [cytoplasm] + 0.0745075 prot_Q6C9G6 [cytoplasm] + 0.0191207 prot_Q6CGZ0 [cytoplasm] + succinate [mitochondrion] + ubiquinone-6 [mitochondrion] => fumarate [mitochondrion] + ubiquinol-6 [mitochondrion]
   Genes: YALI0A14784g and YALI0D11374g and YALI0E29667g and YALI0D23397g
   Evidence: PMID 9929002
   Note: Reaction included due to orthology and bidirectional BLAST with S. cerevisiae gene, added by getModelFromHomology, manual curated grRules

35. fumarase, EC 4.2.1.2
   0.0127838 prot_Q6CCT2 [cytoplasm] + fumarate [mitochondrion] + H2O [mitochondrion] => (S)-malate [mitochondrion]
   Genes: YALI0C06776g
   Evidence: PMID 9627400
   KEGG R01082
   Note: Reaction included due to orthology and bidirectional BLAST with S. cerevisiae gene, added by getModelFromHomology

36. fumarase (reversible), EC 4.2.1.2
   0.0319595 prot_Q6CCT2 [cytoplasm] + (S)-malate [mitochondrion] => fumarate [mitochondrion] + H2O [mitochondrion]
   Genes: YALI0C06776g
   Evidence: PMID 9627400
   KEGG R01082
   Note: Reaction included due to orthology and bidirectional BLAST with S. cerevisiae gene, added by getModelFromHomology

37. succinate dehydrogenase (ubiquinone-6) (reversible), EC 1.3.5.1
   0.0649079 prot_Q6C450 [cytoplasm] + 0.106993 prot_Q6C823 [cytoplasm] + 0.243366 prot_Q6C9G6 [cytoplasm] + 0.0624546 prot_Q6CGZ0 [cytoplasm] + fumarate [mitochondrion] + ubiquinol-6 [mitochondrion] => succinate [mitochondrion] + ubiquinone-6 [mitochondrion]
   Genes: YALI0A14784g and YALI0D11374g and YALI0E29667g and YALI0D23397g
   Evidence: PMID 9929002
   Note: Reaction included due to orthology and bidirectional BLAST with S. cerevisiae gene, added by getModelFromHomology, manual curated grRules

38. malate dehydrogenase, EC 1.1.1.37
   0.00873381 prot_Q6C8V3 [cytoplasm] + (S)-malate [mitochondrion] + NAD [mitochondrion] => H+ [mitochondrion] + NADH [mitochondrion] + oxaloacetate [mitochondrion]
   Genes: YALI0D16753g
   Evidence: PMID 9175438
   KEGG R00342

39. 2-methylcitrate synthase, EC 2.3.3.1
   0.0847937 prot_Q6C7I2 [cytoplasm] + H2O [mitochondrion] + oxaloacetate [mitochondrion] + propionyl-CoA [mitochondrion] => 2-methylcitrate [mitochondrion] + CoA [mitochondrion] + H+ [mitochondrion]
   Genes: YALI0E00638g
   Evidence: PMID 16332871
   KEGG R00931

40. 2-methylcitrate synthase, EC 2.3.3.1
   0.062261 prot_Q6C793 [cytoplasm] + H2O [mitochondrion] + oxaloacetate [mitochondrion] + propionyl-CoA [mitochondrion] => 2-methylcitrate [mitochondrion] + CoA [mitochondrion] + H+ [mitochondrion]
   Genes: YALI0E02684g
   Evidence: PMID 16332871
   KEGG R00931

41. citrate synthase, EC 2.3.3.1
   0.480388 prot_Q6C793 [cytoplasm] + acetyl-CoA [mitochondrion] + H2O [mitochondrion] + oxaloacetate [mitochondrion] => citrate [mitochondrion] + CoA [mitochondrion] + H+ [mitochondrion]
   Genes: YALI0E02684g
   Evidence: PMID 9140965
   Note: Reaction included due to orthology and bidirectional BLAST with S. cerevisiae gene, added by getModelFromHomology

42. malate dehydrogenase (reversible), EC 1.1.1.37
   8.19513e-05 prot_Q6C8V3 [cytoplasm] + H+ [mitochondrion] + NADH [mitochondrion] + oxaloacetate [mitochondrion] => (S)-malate [mitochondrion] + NAD [mitochondrion]
   Genes: YALI0D16753g
   Evidence: PMID 9175438
   KEGG R00342

43. malate dehydrogenase, EC 1.1.1.37
   0.00843607 prot_Q6C5X9 [cytoplasm] + (S)-malate [mitochondrion] + NAD [mitochondrion] => H+ [mitochondrion] + NADH [mitochondrion] + oxaloacetate [mitochondrion]
   Genes: YALI0E14190g
   Evidence: PMID 9175438
   KEGG R00342

44. malate dehydrogenase (reversible), EC 1.1.1.37
   7.91575e-05 prot_Q6C5X9 [cytoplasm] + H+ [mitochondrion] + NADH [mitochondrion] + oxaloacetate [mitochondrion] => (S)-malate [mitochondrion] + NAD [mitochondrion]
   Genes: YALI0E14190g
   Evidence: PMID 9175438
   KEGG R00342

45. malic enzyme (NAD), EC 1.1.1.38
   0.143144 prot_Q6C5F0 [cytoplasm] + (S)-malate [mitochondrion] + NAD [mitochondrion] => CO2 [mitochondrion] + NADH [mitochondrion] + pyruvate [mitochondrion]
   Genes: YALI0E18634g
   Evidence: PMID 9603875, 15491864, 22851014
   KEGG R00214
   Note: Reaction included due to orthology and bidirectional BLAST with S. cerevisiae gene, added by getModelFromHomology

46. pyruvate dehydrogenase, EC 1.2.4.1, 1.8.1.4, 2.3.1.12
   0.0248965 prot_Q6C0Y7 [cytoplasm] + 0.0205721 prot_Q6C4G4 [cytoplasm] + 0.0261443 prot_Q6C812 [cytoplasm] + 0.0303406 prot_Q6C8C6 [cytoplasm] + 0.0250149 prot_Q6CF67 [cytoplasm] + CoA [mitochondrion] + NAD [mitochondrion] + pyruvate [mitochondrion] => acetyl-CoA [mitochondrion] + CO2 [mitochondrion] + NADH [mitochondrion]
   Genes: YALI0E27005g and YALI0F20702g and YALI0D20768g and YALI0B09845g and YALI0D23683g
   Evidence: PMID 8433986
   KEGG R00209
   Note: Reaction included due to orthology and bidirectional BLAST with S. cerevisiae gene, added by getModelFromHomology, manual curated grRules

47. malic enzyme (NADP), EC 1.1.1.38
   0.143144 prot_Q6C5F0 [cytoplasm] + (S)-malate [mitochondrion] + NADP(+) [mitochondrion] => CO2 [mitochondrion] + NADPH [mitochondrion] + pyruvate [mitochondrion]
   Genes: YALI0E18634g
   Evidence: PMID 9603875, 15491864, 22851014
   KEGG R00214
   Note: Reaction included due to orthology and bidirectional BLAST with S. cerevisiae gene, added by getModelFromHomology

48. isocitrate dehydrogenase (NAD+), EC 1.1.1.41
   0.36937 prot_Q6C6Z1 [cytoplasm] + 0.370398 prot_Q6CA33 [cytoplasm] + isocitrate [mitochondrion] + NAD [mitochondrion] => 2-oxoglutarate [mitochondrion] + CO2 [mitochondrion] + NADH [mitochondrion]
   Genes: YALI0E05137g and YALI0D06303g
   Evidence: PMID 1644826
   KEGG R00709

49. isocitrate dehydrogenase (NAD+), EC 1.1.1.41
   0.285898 prot_Q6C6Z1 [cytoplasm] + isocitrate [mitochondrion] + NAD [mitochondrion] => 2-oxoglutarate [mitochondrion] + CO2 [mitochondrion] + NADH [mitochondrion]
   Genes: YALI0E05137g
   Evidence: PMID 1644826
   KEGG R00709

50. isocitrate dehydrogenase, EC 1.1.1.42
   0.0505065 prot_Q6C2Y4 [cytoplasm] + isocitrate [mitochondrion] + NADP(+) [mitochondrion] => 2-oxoglutarate [mitochondrion] + CO2 [mitochondrion] + NADPH [mitochondrion]
   Genes: YALI0F04095g
   Evidence: PMID 1989987, 8099357
   KEGG R00267
   Note: Reaction included due to bidirectional BLAST with S. cerevisiae gene, added by getModelFromHomology

51. acetyl-CoA synthetase nuclear, EC 6.2.1.1
   0.00213856 prot_Q6C2Q5 [cytoplasm] + acetate [nucleus] + ATP [nucleus] + CoA [nucleus] => acetyl-CoA [nucleus] + AMP [nucleus] + diphosphate [nucleus]
   Genes: YALI0F05962g
   Evidence: PMID 16857587
   KEGG R00235
   Note: Reaction included due to bidirectional BLAST with S. cerevisiae gene, added by getModelFromHomology

52. aldehyde dehydrogenase (2-methylbutanol, NAD), EC 1.1.1.-, 1.1.1.1, 1.1.1.284
   0.00624241 prot_Q6CGX5 + 2-methylbutanal + H+ + NADH => 2-methylbutanol + NAD  (cytoplasm)
   Genes: YALI0A15147g
   Evidence: PMID 12702265
   Note: Reaction included due to orthology with S. cerevisiae gene, added by getModelFromHomology

53. aldehyde dehydrogenase (2-methylbutanol, NAD), EC 1.1.1.-, 1.1.1.1, 1.1.1.284
   0.00625338 prot_Q6CGT5 + 2-methylbutanal + H+ + NADH => 2-methylbutanol + NAD  (cytoplasm)
   Genes: YALI0A16379g
   Evidence: PMID 12702265
   Note: Reaction included due to orthology with S. cerevisiae gene, added by getModelFromHomology

54. aldehyde dehydrogenase (2-methylbutanol, NAD), EC 1.1.1.-, 1.1.1.1, 1.1.1.284
   0.00626569 prot_Q6C7T0 + 2-methylbutanal + H+ + NADH => 2-methylbutanol + NAD  (cytoplasm)
   Genes: YALI0D25630g
   Evidence: PMID 12702265
   Note: Reaction included due to orthology with S. cerevisiae gene, added by getModelFromHomology

55. aldehyde dehydrogenase (2-methylbutanol, NAD), EC 1.1.1.-, 1.1.1.1, 1.1.1.284
   0.00633759 prot_Q6C6P0 + 2-methylbutanal + H+ + NADH => 2-methylbutanol + NAD  (cytoplasm)
   Genes: YALI0E07766g
   Evidence: PMID 12702265
   Note: Reaction included due to orthology with S. cerevisiae gene, added by getModelFromHomology

56. aldehyde dehydrogenase (2-methylbutanol, NAD), EC 1.1.1.-, 1.1.1.1, 1.1.1.284
   0.00629725 prot_F2Z678 + 2-methylbutanal + H+ + NADH => 2-methylbutanol + NAD  (cytoplasm)
   Genes: YALI0E17787g
   Evidence: PMID 12702265
   Note: Reaction included due to orthology with S. cerevisiae gene, added by getModelFromHomology

57. aldehyde dehydrogenase (2-methylbutanol, NAD), EC 1.1.1.-, 1.1.1.1, 1.1.1.284
   0.32533 prot_Q6C297 + 2-methylbutanal + H+ + NADH => 2-methylbutanol + NAD  (cytoplasm)
   Genes: YALI0F09603g
   Evidence: PMID 12702265
   Note: Reaction included due to orthology with S. cerevisiae gene, added by getModelFromHomology

58. aldehyde dehydrogenase (2-phenylethanol, NAD), EC 1.1.1.-, 1.1.1.1, 1.1.1.284
   0.00624241 prot_Q6CGX5 + H+ + NADH + phenylacetaldehyde => 2-phenylethanol + NAD  (cytoplasm)
   Genes: YALI0A15147g
   Evidence: PMID 12702265
   KEGG R02611
   Note: Reaction included due to orthology with S. cerevisiae gene, added by getModelFromHomology

59. aldehyde dehydrogenase (2-phenylethanol, NAD), EC 1.1.1.-, 1.1.1.1, 1.1.1.284
   0.00625338 prot_Q6CGT5 + H+ + NADH + phenylacetaldehyde => 2-phenylethanol + NAD  (cytoplasm)
   Genes: YALI0A16379g
   Evidence: PMID 12702265
   KEGG R02611
   Note: Reaction included due to orthology with S. cerevisiae gene, added by getModelFromHomology

60. aldehyde dehydrogenase (2-phenylethanol, NAD), EC 1.1.1.-, 1.1.1.1, 1.1.1.284
   0.00626569 prot_Q6C7T0 + H+ + NADH + phenylacetaldehyde => 2-phenylethanol + NAD  (cytoplasm)
   Genes: YALI0D25630g
   Evidence: PMID 12702265
   KEGG R02611
   Note: Reaction included due to orthology with S. cerevisiae gene, added by getModelFromHomology

61. aldehyde dehydrogenase (2-phenylethanol, NAD), EC 1.1.1.-, 1.1.1.1, 1.1.1.284
   0.00633759 prot_Q6C6P0 + H+ + NADH + phenylacetaldehyde => 2-phenylethanol + NAD  (cytoplasm)
   Genes: YALI0E07766g
   Evidence: PMID 12702265
   KEGG R02611
   Note: Reaction included due to orthology with S. cerevisiae gene, added by getModelFromHomology

62. aldehyde dehydrogenase (2-phenylethanol, NAD), EC 1.1.1.-, 1.1.1.1, 1.1.1.284
   0.00629725 prot_F2Z678 + H+ + NADH + phenylacetaldehyde => 2-phenylethanol + NAD  (cytoplasm)
   Genes: YALI0E17787g
   Evidence: PMID 12702265
   KEGG R02611
   Note: Reaction included due to orthology with S. cerevisiae gene, added by getModelFromHomology

63. aldehyde dehydrogenase (2-phenylethanol, NAD), EC 1.1.1.-, 1.1.1.1, 1.1.1.284
   0.32533 prot_Q6C297 + H+ + NADH + phenylacetaldehyde => 2-phenylethanol + NAD  (cytoplasm)
   Genes: YALI0F09603g
   Evidence: PMID 12702265
   KEGG R02611
   Note: Reaction included due to orthology with S. cerevisiae gene, added by getModelFromHomology

64. aldehyde dehydrogenase (isoamyl alcohol, NAD), EC 1.1.1.-, 1.1.1.1, 1.1.1.284
   0.00624241 prot_Q6CGX5 + 3-methylbutanal + H+ + NADH => isoamylol + NAD  (cytoplasm)
   Genes: YALI0A15147g
   Evidence: PMID 12702265
   KEGG R05685
   Note: Reaction included due to orthology with S. cerevisiae gene, added by getModelFromHomology

65. aldehyde dehydrogenase (isoamyl alcohol, NAD), EC 1.1.1.-, 1.1.1.1, 1.1.1.284
   0.00625338 prot_Q6CGT5 + 3-methylbutanal + H+ + NADH => isoamylol + NAD  (cytoplasm)
   Genes: YALI0A16379g
   Evidence: PMID 12702265
   KEGG R05685
   Note: Reaction included due to orthology with S. cerevisiae gene, added by getModelFromHomology

66. aldehyde dehydrogenase (isoamyl alcohol, NAD), EC 1.1.1.-, 1.1.1.1, 1.1.1.284
   0.00626569 prot_Q6C7T0 + 3-methylbutanal + H+ + NADH => isoamylol + NAD  (cytoplasm)
   Genes: YALI0D25630g
   Evidence: PMID 12702265
   KEGG R05685
   Note: Reaction included due to orthology with S. cerevisiae gene, added by getModelFromHomology

67. aldehyde dehydrogenase (isoamyl alcohol, NAD), EC 1.1.1.-, 1.1.1.1, 1.1.1.284
   0.00633759 prot_Q6C6P0 + 3-methylbutanal + H+ + NADH => isoamylol + NAD  (cytoplasm)
   Genes: YALI0E07766g
   Evidence: PMID 12702265
   KEGG R05685
   Note: Reaction included due to orthology with S. cerevisiae gene, added by getModelFromHomology

68. aldehyde dehydrogenase (isoamyl alcohol, NAD), EC 1.1.1.-, 1.1.1.1, 1.1.1.284
   0.00629725 prot_F2Z678 + 3-methylbutanal + H+ + NADH => isoamylol + NAD  (cytoplasm)
   Genes: YALI0E17787g
   Evidence: PMID 12702265
   KEGG R05685
   Note: Reaction included due to orthology with S. cerevisiae gene, added by getModelFromHomology

69. aldehyde dehydrogenase (isoamyl alcohol, NAD), EC 1.1.1.-, 1.1.1.1, 1.1.1.284
   0.32533 prot_Q6C297 + 3-methylbutanal + H+ + NADH => isoamylol + NAD  (cytoplasm)
   Genes: YALI0F09603g
   Evidence: PMID 12702265
   KEGG R05685
   Note: Reaction included due to orthology with S. cerevisiae gene, added by getModelFromHomology

70. aldehyde dehydrogenase (isobutyl alcohol, NAD), EC 1.1.1.-, 1.1.1.1, 1.1.1.284
   0.00624241 prot_Q6CGX5 + H+ + isobutyraldehyde + NADH => isobutanol + NAD  (cytoplasm)
   Genes: YALI0A15147g
   Evidence: PMID 12702265
   Note: Reaction included due to orthology with S. cerevisiae gene, added by getModelFromHomology

71. aldehyde dehydrogenase (isobutyl alcohol, NAD), EC 1.1.1.-, 1.1.1.1, 1.1.1.284
   0.00625338 prot_Q6CGT5 + H+ + isobutyraldehyde + NADH => isobutanol + NAD  (cytoplasm)
   Genes: YALI0A16379g
   Evidence: PMID 12702265
   Note: Reaction included due to orthology with S. cerevisiae gene, added by getModelFromHomology

72. aldehyde dehydrogenase (isobutyl alcohol, NAD), EC 1.1.1.-, 1.1.1.1, 1.1.1.284
   0.00626569 prot_Q6C7T0 + H+ + isobutyraldehyde + NADH => isobutanol + NAD  (cytoplasm)
   Genes: YALI0D25630g
   Evidence: PMID 12702265
   Note: Reaction included due to orthology with S. cerevisiae gene, added by getModelFromHomology

73. aldehyde dehydrogenase (isobutyl alcohol, NAD), EC 1.1.1.-, 1.1.1.1, 1.1.1.284
   0.00633759 prot_Q6C6P0 + H+ + isobutyraldehyde + NADH => isobutanol + NAD  (cytoplasm)
   Genes: YALI0E07766g
   Evidence: PMID 12702265
   Note: Reaction included due to orthology with S. cerevisiae gene, added by getModelFromHomology

74. aldehyde dehydrogenase (isobutyl alcohol, NAD), EC 1.1.1.-, 1.1.1.1, 1.1.1.284
   0.00629725 prot_F2Z678 + H+ + isobutyraldehyde + NADH => isobutanol + NAD  (cytoplasm)
   Genes: YALI0E17787g
   Evidence: PMID 12702265
   Note: Reaction included due to orthology with S. cerevisiae gene, added by getModelFromHomology

75. aldehyde dehydrogenase (isobutyl alcohol, NAD), EC 1.1.1.-, 1.1.1.1, 1.1.1.284
   0.32533 prot_Q6C297 + H+ + isobutyraldehyde + NADH => isobutanol + NAD  (cytoplasm)
   Genes: YALI0F09603g
   Evidence: PMID 12702265
   Note: Reaction included due to orthology with S. cerevisiae gene, added by getModelFromHomology

76. aldehyde dehydrogenase (tryptophol, NAD), EC 1.1.1.-, 1.1.1.1, 1.1.1.284
   0.00624241 prot_Q6CGX5 + H+ + indol-3-ylacetaldehyde + NADH => NAD + tryptophol  (cytoplasm)
   Genes: YALI0A15147g
   Evidence: PMID 12702265
   KEGG R02679
   Note: Reaction included due to orthology with S. cerevisiae gene, added by getModelFromHomology

77. aldehyde dehydrogenase (tryptophol, NAD), EC 1.1.1.-, 1.1.1.1, 1.1.1.284
   0.00625338 prot_Q6CGT5 + H+ + indol-3-ylacetaldehyde + NADH => NAD + tryptophol  (cytoplasm)
   Genes: YALI0A16379g
   Evidence: PMID 12702265
   KEGG R02679
   Note: Reaction included due to orthology with S. cerevisiae gene, added by getModelFromHomology

78. aldehyde dehydrogenase (tryptophol, NAD), EC 1.1.1.-, 1.1.1.1, 1.1.1.284
   0.00626569 prot_Q6C7T0 + H+ + indol-3-ylacetaldehyde + NADH => NAD + tryptophol  (cytoplasm)
   Genes: YALI0D25630g
   Evidence: PMID 12702265
   KEGG R02679
   Note: Reaction included due to orthology with S. cerevisiae gene, added by getModelFromHomology

79. aldehyde dehydrogenase (tryptophol, NAD), EC 1.1.1.-, 1.1.1.1, 1.1.1.284
   0.00633759 prot_Q6C6P0 + H+ + indol-3-ylacetaldehyde + NADH => NAD + tryptophol  (cytoplasm)
   Genes: YALI0E07766g
   Evidence: PMID 12702265
   KEGG R02679
   Note: Reaction included due to orthology with S. cerevisiae gene, added by getModelFromHomology

80. aldehyde dehydrogenase (tryptophol, NAD), EC 1.1.1.-, 1.1.1.1, 1.1.1.284
   0.00629725 prot_F2Z678 + H+ + indol-3-ylacetaldehyde + NADH => NAD + tryptophol  (cytoplasm)
   Genes: YALI0E17787g
   Evidence: PMID 12702265
   KEGG R02679
   Note: Reaction included due to orthology with S. cerevisiae gene, added by getModelFromHomology

81. aldehyde dehydrogenase (tryptophol, NAD), EC 1.1.1.-, 1.1.1.1, 1.1.1.284
   0.32533 prot_Q6C297 + H+ + indol-3-ylacetaldehyde + NADH => NAD + tryptophol  (cytoplasm)
   Genes: YALI0F09603g
   Evidence: PMID 12702265
   KEGG R02679
   Note: Reaction included due to orthology with S. cerevisiae gene, added by getModelFromHomology

82. catalase, EC 1.11.1.6
   1.97438e-05 prot_Q6C3J7 + 2 hydrogen peroxide => 2 H2O + oxygen  (cytoplasm)
   Genes: YALI0E34265g
   Evidence: PMID 3536508

83. catalase, EC 1.11.1.6
   1.95729e-05 prot_Q6C3H7 + 2 hydrogen peroxide => 2 H2O + oxygen  (cytoplasm)
   Genes: YALI0E34749g
   Evidence: PMID 3536508

84. catalase, EC 1.11.1.6
   1.82422e-05 prot_Q6BZT7 + 2 hydrogen peroxide => 2 H2O + oxygen  (cytoplasm)
   Genes: YALI0F30987g
   Evidence: PMID 3536508

85. catalase, EC 1.11.1.6
   1.97438e-05 prot_Q6C3J7 [cytoplasm] + 2 hydrogen peroxide [peroxisome] => 2 H2O [peroxisome] + oxygen [peroxisome]
   Genes: YALI0E34265g
   Evidence: PMID 9931255

86. catalase, EC 1.11.1.6
   1.95729e-05 prot_Q6C3H7 [cytoplasm] + 2 hydrogen peroxide [peroxisome] => 2 H2O [peroxisome] + oxygen [peroxisome]
   Genes: YALI0E34749g
   Evidence: PMID 9931255

87. catalase, EC 1.11.1.6
   1.82422e-05 prot_Q6BZT7 [cytoplasm] + 2 hydrogen peroxide [peroxisome] => 2 H2O [peroxisome] + oxygen [peroxisome]
   Genes: YALI0F30987g
   Evidence: PMID 9931255

88. cysteine synthase, EC 2.5.1.47, 2.5.1.49
   0.0550659 prot_Q6C7U9 + hydrogen sulfide + O-acetyl-L-serine => acetate + H+ + L-cysteine  (cytoplasm)
   Genes: YALI0D25168g
   Evidence: PMID 21623372, 7765825
   KEGG R00897
   Note: Reaction included due to orthology and bidirectional BLAST with S. cerevisiae gene, added by getModelFromHomology

89. acetyl-CoA synthetase, EC 6.2.1.1
   0.00213856 prot_Q6C2Q5 + acetate + ATP + CoA => acetyl-CoA + AMP + diphosphate  (cytoplasm)
   Genes: YALI0F05962g
   Evidence: PMID 8910545
   KEGG R00235
   Note: Reaction included due to bidirectional BLAST with S. cerevisiae gene, added by getModelFromHomology

90. acetyl-CoA C-acetyltransferase, EC 2.3.1.9
   2.24761e-06 prot_Q6CFB6 + 2 acetyl-CoA => acetoacetyl-CoA + CoA  (cytoplasm)
   Genes: YALI0B08536g

91. acetyl-CoA C-acetyltransferase, EC 2.3.1.9
   2.29761e-06 prot_Q6L8K7 + 2 acetyl-CoA => acetoacetyl-CoA + CoA  (cytoplasm)
   Genes: YALI0E11099g

92. malate synthase, EC 2.3.3.9
   0.103489 prot_Q6C8J4 + acetyl-CoA + glyoxylate + H2O => (S)-malate + CoA + H+  (cytoplasm)
   Genes: YALI0D19140g
   KEGG R00472

93. fumarase, cytoplasmic (reversible), EC 4.2.1.2
   0.0319595 prot_Q6CCT2 + (S)-malate => fumarate + H2O  (cytoplasm)
   Genes: YALI0C06776g
   Evidence: PMID 11585823, 20231875
   KEGG R01082
   Note: Reaction included due to orthology and bidirectional BLAST with S. cerevisiae gene, added by getModelFromHomology

94. fumarase, cytoplasmic, EC 4.2.1.2
   0.0127838 prot_Q6CCT2 + fumarate + H2O => (S)-malate  (cytoplasm)
   Genes: YALI0C06776g
   Evidence: PMID 11585823, 20231875
   KEGG R01082
   Note: Reaction included due to orthology and bidirectional BLAST with S. cerevisiae gene, added by getModelFromHomology

95. malate dehydrogenase, cytoplasmic, EC 1.1.1.37
   0.00843607 prot_Q6C5X9 + (S)-malate + NAD => H+ + NADH + oxaloacetate  (cytoplasm)
   Genes: YALI0E14190g
   Evidence: PMID 11914276
   KEGG R00342
   Note: Reaction included due to bidirectional BLAST with S. cerevisiae gene, added by getModelFromHomology

96. aspartate transaminase (reversible), EC 2.6.1.1
   0.0197297 prot_Q6CFZ7 + L-glutamate + oxaloacetate => 2-oxoglutarate + L-aspartate  (cytoplasm)
   Genes: YALI0B02178g
   Evidence: PMID 1859361
   KEGG R00355
   Note: Reaction included due to bidirectional BLAST with S. cerevisiae gene, added by getModelFromHomology

97. aspartate transaminase, EC 2.6.1.1
   0.0249413 prot_Q6CFZ7 + 2-oxoglutarate + L-aspartate => L-glutamate + oxaloacetate  (cytoplasm)
   Genes: YALI0B02178g
   Evidence: PMID 1859361
   KEGG R00355
   Note: Reaction included due to bidirectional BLAST with S. cerevisiae gene, added by getModelFromHomology

98. aspartate transaminase (reversible), EC 2.6.1.1
   0.0195763 prot_Q6BZZ9 + L-glutamate + oxaloacetate => 2-oxoglutarate + L-aspartate  (cytoplasm)
   Genes: YALI0F29337g
   Evidence: PMID 1859361
   KEGG R00355
   Note: Reaction included due to bidirectional BLAST with S. cerevisiae gene, added by getModelFromHomology

99. aspartate transaminase, EC 2.6.1.1
   0.0247474 prot_Q6BZZ9 + 2-oxoglutarate + L-aspartate => L-glutamate + oxaloacetate  (cytoplasm)
   Genes: YALI0F29337g
   Evidence: PMID 1859361
   KEGG R00355
   Note: Reaction included due to bidirectional BLAST with S. cerevisiae gene, added by getModelFromHomology

100. phosphoserine transaminase, EC 2.6.1.52
   4.65161 prot_Q6C2N1 + 3-phospho-hydroxypyruvate + L-glutamate => 2-oxoglutarate + 3-phospho-serine  (cytoplasm)
   Genes: YALI0F06468g
   Evidence: PMID 8017107
   KEGG R04173
   Note: Reaction included due to orthology and bidirectional BLAST with S. cerevisiae gene, added by getModelFromHomology

101. L-erythro-4-hydroxyglutamate:2-oxoglutarate aminotransferase, EC 2.6.1.1
   0.0410524 prot_Q6CFZ7 + 2-oxoglutarate + erythro-4-hydroxy-L-glutamic acid => 4-hydroxy-2-oxoglutarate + L-glutamate  (cytoplasm)
   Genes: YALI0B02178g
   Note: Reaction included due to bidirectional BLAST with S. cerevisiae gene, added by getModelFromHomology

102. L-erythro-4-hydroxyglutamate:2-oxoglutarate aminotransferase, EC 2.6.1.1
   0.0407333 prot_Q6BZZ9 + 2-oxoglutarate + erythro-4-hydroxy-L-glutamic acid => 4-hydroxy-2-oxoglutarate + L-glutamate  (cytoplasm)
   Genes: YALI0F29337g
   Note: Reaction included due to bidirectional BLAST with S. cerevisiae gene, added by getModelFromHomology

103. phosphoserine phosphatase (L-serine), EC 3.1.3.3
   0.011364 prot_Q6CDX6 + 3-phospho-serine + H2O => L-serine + phosphate  (cytoplasm)
   Genes: YALI0B20438g
   Evidence: PMID 1326413
   KEGG R00582
   Note: Reaction included due to orthology and bidirectional BLAST with S. cerevisiae gene, added by getModelFromHomology